359787.11 (emmamglass/PATHGENN): Drug metabolism - cytochrome P450
Organism: Staphylococcus aureus subsp. aureus JH1
4 reactions and 5 genes.
The model file names no subsystems; reactions are grouped by the subsystem or pathway that their identifiers have in BiGG, VMH, KEGG or MetaCyc, so a group may be only a fragment of its pathway.
Identifiers like abs:AZOBR_p1130155 are KEGG genes, often of other species, which seem to stand in for this genome's matching genes.

reaction | equation | compartment | EC | gene rule | PMID
rxn11808_c: 4-Glutathionyl Cyclophosphamide Hydrolase | Aldophosphamide + GSH <=> 4-Glutathionyl cyclophosphamide + H2O | cytosol | 2.5.1.18 | abs:AZOBR_p1130155 or sas:SAS0873 | -
rxn11834_c: 2-phenyl-1,3-propanediol monocarbamate:NAD+ oxidoreductase | 2-Phenyl-1,3-propanediol monocarbamate + NAD <=> 3-Carbamoyl-2-phenylpropionaldehyde + NADH + H+ | cytosol | 1.1.1.1 | reh:H16_B1699 or sah:SaurJH1_0643 or bals:HWV54_06770 | -
rxn11838_c: 4-hydroxy-5-phenyltetrahydro-1,3-oxazin-2-one:NAD+ oxidoreductase | 4-Hydroxy-5-phenyltetrahydro-1,3-oxazin-2-one + NAD => 5-Phenyl-1,3-oxazinane-2,4-dione + NADH + H+ | cytosol | 1.1.1.1 | reh:H16_B1699 or sah:SaurJH1_0643 or bals:HWV54_06770 | -
rxn11809_c: alcophosphamide:NAD+ oxidoreductase | NADH + H+ + Aldophosphamide <=> Alcophosphamide + NAD | cytosol | 1.1.1.1 | reh:H16_B1699 or sah:SaurJH1_0643 or bals:HWV54_06770 | -